Cardiolipin Biosynthesis CL(i-13:0/18:2(9Z,11Z)/a-15:0/i-15:0)[rac] (SMP0407451)

Organism: Mus musculus
Category: Metabolite Pathway / Metabolic

Description
Cardiolipin (CL) is an important component of the inner mitochondrial membrane where it constitutes about 20% of the total lipid composition. It is essential for the optimal function of numerous enzymes that are involved in mitochondrial energy metabolism (Wikipedia). Cardiolipin biosynthesis occurs mainly in the mitochondria, but there also exists an alternative synthesis route for CDP-diacylglycerol that takes place in the endoplasmic reticulum. This second route may supplement this pathway. All membrane-localized enzymes are coloured dark green in the image. First, dihydroxyacetone phosphate (or glycerone phosphate) from glycolysis is used by the cytosolic enzyme glycerol-3-phosphate dehydrogenase [NAD(+)] to synthesize sn-glycerol 3-phosphate. Second, the mitochondrial outer membrane enzyme glycerol-3-phosphate acyltransferase esterifies an acyl-group to the sn-1 position of sn-glycerol 3-phosphate to form 1-acyl-sn-glycerol 3-phosphate (lysophosphatidic acid or LPA). Third, the enzyme 1-acyl-sn-glycerol-3-phosphate acyltransferase converts LPA into phosphatidic acid (PA or 1,2-diacyl-sn-glycerol 3-phosphate) by esterifying an acyl-group to the sn-2 position of the glycerol backbone. PA is then transferred to the inner mitochondrial membrane to continue cardiolipin synthesis. Fourth, magnesium-dependent phosphatidate cytidylyltransferase catalyzes the conversion of PA into CDP-diacylglycerol. Fifth, CDP-diacylglycerol--glycerol-3-phosphate 3-phosphatidyltransferase synthesizes phosphatidylglycerophosphate (PGP). Sixth, phosphatidylglycerophosphatase and protein-tyrosine phosphatase dephosphorylates PGP to form phosphatidylglycerol (PG). Last, cardiolipin synthase catalyzes the synthesis of cardiolipin by transferring a phosphatidyl group from a second CDP-diacylglycerol to PG. It requires a divalent metal cation cofactor.

References
PMID 3027100, PMID 3755721, PMID 3015943, PMID 1721057, PMID 16682971, PMID 16141072